FNEF8-bin_6_1 (celawson87/reverseEcology): Folate biosynthesis
Organism: an organism or community that the file does not name
13 reactions and 10 genes.
The model file names no subsystems; reactions are grouped by the subsystem or pathway that their identifiers have in BiGG, VMH, KEGG or MetaCyc, so a group may be only a fragment of its pathway.

1. chorismate:L-glutamine aminotransferase, EC 2.6.1.85
   L-Glutamine + Chorismate <=> L-Glutamate + ADC  (cytosol)
   Genes: FNEF8-bin_6_._genome_._CDS_._2623 or FNEF8-bin_6_._genome_._CDS_._2623 or FNEF8-bin_6_._genome_._CDS_._4259

2. 7,8-dihydropteroate:L-glutamate ligase (ADP-forming), EC 6.3.2.12, 6.3.2.17
   ATP + L-Glutamate + Dihydropteroate => ADP + Phosphate + H+ + Dihydrofolate  (cytosol)
   Genes: FNEF8-bin_6_._genome_._CDS_._1861 and FNEF8-bin_6_._genome_._CDS_._1861

3. Tetrahydrofolate:L-glutamate gamma-ligase (ADP-forming), EC 6.3.2.17
   ATP + L-Glutamate + Tetrahydrofolate => ADP + Phosphate + H+ + THF-L-glutamate  (cytosol)
   Genes: FNEF8-bin_6_._genome_._CDS_._1861 and FNEF8-bin_6_._genome_._CDS_._1861

4. 4-amino-4-deoxychorismate pyruvate-lyase, EC 4.1.3.38
   ADC => Pyruvate + H+ + ABEE  (cytosol)
   Genes: FNEF8-bin_6_._genome_._CDS_._4259

5. 2 amino 4 hydroxy 6 hydroxymethyl 7 8 dihydropteridine diphosphate 4 aminobenzoate 2 amino 4 hydroxydihydropteridine 6 methenyltransferase, EC 2.5.1.15
   ABEE + 2-Amino-4-hydroxy-6-hydroxymethyl-7-8-dihydropteridinediphosphate => PPi + H+ + Dihydropteroate  (cytosol)
   Genes: FNEF8-bin_6_._genome_._CDS_._3595

6. 2 amino 4 hydroxy 6 hydroxymethyl 7 8 dihydropteridine 4 aminobenzoate 2 amino 4 hydroxydihydropteridine 6 methenyltransferase, EC 2.5.1.15
   ABEE + 6-hydroxymethyl dihydropterin <=> H2O + Dihydropteroate  (cytosol)
   Genes: FNEF8-bin_6_._genome_._CDS_._3595

7. GTP 8 9 hydrolase, EC 3.5.4.16
   H2O + GTP => Formamidopyrimidine nucleoside triphosphate  (cytosol)
   Genes: FNEF8-bin_6_._genome_._CDS_._4649 or FNEF8-bin_6_._genome_._CDS_._3292

8. formamidopyrimidine nucleoside triphosphate amidohydrolase, EC 3.5.4.16
   H2O + Formamidopyrimidine nucleoside triphosphate <=> Formate + H+ + 2,5-Diaminopyrimidine nucleoside triphosphate  (cytosol)
   Genes: FNEF8-bin_6_._genome_._CDS_._4649 or FNEF8-bin_6_._genome_._CDS_._3292

9. 2 5 Diaminopyrimidine nucleoside triphosphate mutase, EC 3.5.4.16
   2,5-Diaminopyrimidine nucleoside triphosphate <=> 2,5-Diamino-6-(5'-triphosphoryl-3',4'-trihydroxy-2'-oxopentyl)- amino-4-oxopyrimidine  (cytosol)
   Genes: FNEF8-bin_6_._genome_._CDS_._4649 or FNEF8-bin_6_._genome_._CDS_._3292

10. 2 Amino 4 hydroxy 6 erythro 1 2 3 trihydroxypropyl dihydropteridine triphosphate hydrolase, EC 3.5.4.16
   2,5-Diamino-6-(5'-triphosphoryl-3',4'-trihydroxy-2'-oxopentyl)- amino-4-oxopyrimidine => H2O + 7,8-Dihydroneopterin 3'-triphosphate  (cytosol)
   Genes: FNEF8-bin_6_._genome_._CDS_._4649 or FNEF8-bin_6_._genome_._CDS_._3292

11. 2 Amino 4 hydroxy 6 erythro 1 2 3 trihydroxypropyl dihydropteridine triphosphate phosphohydrolase alkaline optimum, EC 3.1.3.1
   3 H2O + 7,8-Dihydroneopterin 3'-triphosphate => 3 Phosphate + 3 H+ + Dihydroneopterin  (cytosol)
   Genes: FNEF8-bin_6_._genome_._CDS_._4558 or FNEF8-bin_6_._genome_._CDS_._3582

12. 2 amino 4 hydroxy 6 D erythro 1 2 3 trihydroxypropyl 7 8 dihydropteridine glycolaldehyde lyase, EC 4.1.2.25
   Dihydroneopterin <=> Glycolaldehyde + 6-hydroxymethyl dihydropterin  (cytosol)
   Genes: FNEF8-bin_6_._genome_._CDS_._2967

13. ATP 2 amino 4 hydroxy 6 hydroxymethyl 7 8 dihydropteridine 6 pyrophosphotransferase, EC 2.7.6.3
   ATP + 6-hydroxymethyl dihydropterin <=> AMP + H+ + 2-Amino-4-hydroxy-6-hydroxymethyl-7-8-dihydropteridinediphosphate  (cytosol)
   Genes: FNEF8-bin_6_._genome_._CDS_._3353